# Exopolysaccharide biosynthesis - Flavobacterium psychrophilum JIP02/86
KEGG pathway fps00543
Organism: Flavobacterium psychrophilum JIP02/86 (Prokaryotes > Bacteria > Bacteroidota > Flavobacterium)
The steps and any description are KEGG's general ones. This genome's genes are matched to them by orthology.
Class: Metabolism > Glycan biosynthesis and metabolism

## Genes
FP1262: Glycosyl transferase, group 4 family protein [K16703; EC 2.4.-.-]
FP1413: Probable sugar O-acetyltransferase [K19294]
FP1906: Probable sugar O-acetyltransferase [K19294]
FP1411: Probable sugar O-acetyltransferase [K19294]
FP1248: Hexapeptide transferase family protein [K00640; EC 2.3.1.30]
FP1253: Hexapeptide transferase family protein [K00640; EC 2.3.1.30]
